Pantothenate and CoA biosynthesis in Eubacterium ventriosum ATCC 27560
Subsystem of . (ModelSEED/MicrobiomeNotebooks), a genome-scale metabolic model of Eubacterium ventriosum ATCC 27560. It holds 13 reactions and 7 genes.
The model file names no subsystems; reactions are grouped by the subsystem or pathway that their identifiers have in BiGG, VMH, KEGG or MetaCyc, so a group may be only a fragment of its pathway.

- ATP + PAN -> ADP + H+ + 4-phosphopantothenate in the cytosol. ATP:pantothenate 4'-phosphotransferase (EC 2.7.1.33), encoded by KGLJGB_04385.
- CTP + L-Cysteine + 4-phosphopantothenate -> PPi + CMP + 2 H+ + (R)-4'-Phosphopantothenoyl-L-cysteine in the cytosol. (R)-4'-Phosphopantothenate:L-cysteine ligase (EC 6.3.2.5), encoded by KGLJGB_00405.
- H+ + (R)-4'-Phosphopantothenoyl-L-cysteine -> CO2 + Phosphopantetheine in the cytosol. N-[(R)-4'-Phosphopantothenoyl]-L-cysteine carboxy-lyase (EC 4.1.1.36), encoded by KGLJGB_00405.
- ATP + Phosphopantetheine -> PPi + Dephospho-CoA in the cytosol. ATP:pantetheine-4'-phosphate adenylyltransferase (EC 2.7.7.3), encoded by KGLJGB_08220.
- ATP + Dephospho-CoA -> ADP + CoA + H+ in the cytosol. ATP:dephospho-CoA 3'-phosphotransferase (EC 2.7.1.24), encoded by KGLJGB_08785.
- ATP + L-Cysteine + 4-phosphopantothenate -> PPi + AMP + 2 H+ + (R)-4'-Phosphopantothenoyl-L-cysteine in the cytosol. (R)-4'-Phosphopantothenate:L-cysteine ligase (EC 6.3.2.5, 6.3.2.51), encoded by KGLJGB_00405.
- ATP + N-Pantothenoylcysteine -> ADP + H+ + (R)-4'-Phosphopantothenoyl-L-cysteine in the cytosol. ATP:pantothenate 4'-phosphotransferase (EC 2.7.1.33), encoded by KGLJGB_04385.
- NADP + Pantoate <-> NADPH + H+ + 2-Dehydropantoate in the cytosol. (R)-Pantoate:NADP+ 2-oxidoreductase (EC 1.1.1.169), encoded by KGLJGB_10045.
- H2O + 3-Methyl-2-oxobutanoate + 5-10-Methylenetetrahydrofolate <-> Tetrahydrofolate + 2-Dehydropantoate in the cytosol. 5,10-Methylenetetrahydrofolate:3-methyl-2-oxobutanoate hydroxymethyltransferase (EC 2.1.2.11), encoded by KGLJGB_00420.
- ATP + Pantetheine -> ADP + H+ + Phosphopantetheine in the cytosol. ATP:pantothenate 4'-phosphotransferase (EC 2.7.1.33, 2.7.1.34), encoded by KGLJGB_04385.
- NADPH + H+ + ALCTT <-> NADP + 2,3-Dihydroxy-isovalerate in the cytosol. 2,3-Dihydroxy-3-methylbutanoate:NADP+ oxidoreductase (isomerizing) (EC 1.1.1.86), encoded by KGLJGB_10045 or KGLJGB_10045.
- 2,3-Dihydroxy-isovalerate -> H2O + 3-Methyl-2-oxobutanoate in the cytosol. 2,3-Dihydroxy-3-methylbutanoate hydro-lyase (EC 4.2.1.9), encoded by KGLJGB_09195.
- CoA + apo-ACP -> Adenosine 3-5-bisphosphate + ACP in the cytosol. CoA:apo-[acyl-carrier-protein] pantetheinephosphotransferase (EC 2.7.8.-, 2.7.8.7), no gene assigned.

Genes: KGLJGB_00405, KGLJGB_09195, KGLJGB_08785, KGLJGB_08220, KGLJGB_04385, KGLJGB_10045, KGLJGB_00420